# De Novo Triacylglycerol Biosynthesis TG(20:1(11Z)/20:4(5Z,8Z,11Z,14Z)/20:5(5Z,8Z,11Z,14Z,17Z)) (SMP0067648, PW068658)

Organism: Mus musculus
Category: Metabolic

## Description
A triglyceride (TG, triacylglycerol, TAG, or triacylglyceride) is an ester derived from glycerol and three fatty acids. Triglycerides are the main constituents of body fat in humans and other animals, as well as vegetable fat. They are also present in the blood to enable the bidirectional transference of adipose fat and blood glucose from the liver, and are a major component of human skin oils (Wikipedia). De novo biosynthesis of triglycerides is also known as the phosphatidic acid pathway, and it is mainly associated with the liver and adipose tissue. All membrane-localized enzymes are coloured dark green in the image. First, dihydroxyacetone phosphate (or glycerone phosphate) from glycolysis is used by the cytosolic enzyme glycerol-3-phosphate dehydrogenase [NAD(+)] to synthesize sn-glycerol 3-phosphate. Second, the mitochondrial outer membrane enzyme glycerol-3-phosphate acyltransferase esterifies an acyl-group to the sn-1 position of sn-glycerol 3-phosphate to form 1-acyl-sn-glycerol 3-phosphate (lysophosphatidic acid or LPA). The next three steps are localized to the endoplasmic reticulum membrane. The enzyme 1-acyl-sn-glycerol-3-phosphate acyltransferase converts LPA into phosphatidic acid (1,2-diacyl-sn-glycerol 3-phosphate) by esterifying an acyl-group to the sn-2 position of the glycerol backbone. Next, magnesium-dependent phosphatidate phosphatase catalyzes the conversion of phosphatidic acid into diacylglycerol. Last, the enzyme diacylglycerol O-acyltransferase synthesizes triacylglycerol from diacylglycerol and a fatty acyl-CoA.

## Proteins
Diacylglycerol O-acyltransferase 1 (Dgat1, Q9Z2A7); Glycerol-3-phosphate acyltransferase 1, mitochondrial (Gpam, Q61586); Phosphatidate phosphatase LPIN1 (Lpin1, Q91ZP3); 1-acyl-sn-glycerol-3-phosphate acyltransferase beta (Agpat2, Q8K3K7); Glycerol-3-phosphate dehydrogenase [NAD(+)], cytoplasmic (Gpd1, P13707)

## Metabolites
Arachidonyl-CoA; Coenzyme A; DG(20:1(11Z)/20:4(5Z,8Z,11Z,14Z)/0:0); Dihydroxyacetone phosphate; Eicosapentaenoyl-CoA; Glycerol 3-phosphate; Gondoyl-CoA; Hydrogen Ion; LPA(20:1(11Z)/0:0); NAD; NADH; PA(20:1(11Z)/20:4(5Z,8Z,11Z,14Z)); Phosphate; TG(20:1(11Z)/20:4(5Z,8Z,11Z,14Z)/20:5(5Z,8Z,11Z,14Z,17Z)); Water

## Reactions
1. NADH + Dihydroxyacetone phosphate + Hydrogen Ion => NAD + Glycerol 3-phosphate; enzyme: Glycerol-3-phosphate dehydrogenase [NAD(+)], cytoplasmic (Gpd1)
2. Gondoyl-CoA + Glycerol 3-phosphate => Coenzyme A + LPA(20:1(11Z)/0:0); enzyme: Glycerol-3-phosphate acyltransferase 1, mitochondrial (Gpam)
3. Transport: LPA(20:1(11Z)/0:0) [Mitochondrial Outer Membrane] => LPA(20:1(11Z)/0:0) [Endoplasmic Reticulum Membrane]
4. LPA(20:1(11Z)/0:0) + Arachidonyl-CoA => Coenzyme A + PA(20:1(11Z)/20:4(5Z,8Z,11Z,14Z)); enzyme: 1-acyl-sn-glycerol-3-phosphate acyltransferase beta (Agpat2)
5. Water + PA(20:1(11Z)/20:4(5Z,8Z,11Z,14Z)) => DG(20:1(11Z)/20:4(5Z,8Z,11Z,14Z)/0:0) + Phosphate; enzyme: Phosphatidate phosphatase LPIN1 (Lpin1)
6. DG(20:1(11Z)/20:4(5Z,8Z,11Z,14Z)/0:0) + Eicosapentaenoyl-CoA => Coenzyme A + TG(20:1(11Z)/20:4(5Z,8Z,11Z,14Z)/20:5(5Z,8Z,11Z,14Z,17Z)); enzyme: Diacylglycerol O-acyltransferase 1 (Dgat1)

## Linked pathways
Glycolysis via Dihydroxyacetone phosphate